One subsystem of AGORA2 Bacillus subtilis subsp subtilis str NCIB 3610, a genome-scale metabolic model of Bacillus subtilis subsp subtilis str NCIB 3610, version 2.01: 180 reactions and 27 genes (part 2 of 2).

91. isotetradecanoyl-glycerol-3-phosphate O-acyltransferase, EC 2.3.1.15
   Glycerol 3-phosphate + H+ + fa1coa,Iso-C14:0 CoA Isotetradecanoyl-CoA => 1-isotetradecanoyl-sn-glycerol 3-phosphate (12-methyl-tridecanoyl, iso-C14) + CoA  (cytosol)
   Genes: BS3610_RS09545 and BS3610_RS10700

92. isotetradecanoyl-1-acylglycerol-3-phosphate O-acyltransferase, EC 2.3.1.51
   1-isotetradecanoyl-sn-glycerol 3-phosphate (12-methyl-tridecanoyl, iso-C14) + fa1coa,Iso-C14:0 CoA Isotetradecanoyl-CoA => CoA + H+ + 1,2-diisotetradecanoyl-sn-glycerol 3-phosphate (12-methyl-tridecanoyl, iso-C14)  (cytosol)
   Genes: BS3610_RS06125

93. isotetradecanoyl-phosphatidate cytidylyltransferase, EC 2.7.7.41
   CTP + H+ + 1,2-diisotetradecanoyl-sn-glycerol 3-phosphate (12-methyl-tridecanoyl, iso-C14) => CDP-1,2-diisotetradecanoylglycerol (12-methyl-tridecanoyl, iso-C14) + Diphosphate  (cytosol)
   Genes: BS3610_RS09885

94. isotetradecanoyl-CDPdiacylglycerolsn-glycerol-3-phosphate 3-phosphatidyltransferase, EC 2.7.8.5
   CDP-1,2-diisotetradecanoylglycerol (12-methyl-tridecanoyl, iso-C14) + Glycerol 3-phosphate => CMP + H+ + Phosphatidylglycerophosphate (12-methyltridecanoyl, iso-C14)  (cytosol)
   Genes: BS3610_RS10065

95. isotetradecanoyl-CDPdiacylglycerol-serine O-phosphatidyltransferase, EC 2.7.8.8
   CDP-1,2-diisotetradecanoylglycerol (12-methyl-tridecanoyl, iso-C14) + L-serine => CMP + H+ + Phosphatidylserine (12-methyl-tridecanoyl, iso-C14)  (cytosol)
   Genes: BS3610_RS02110

96. isotetradecanoyl-phosphatidylserine decarboxylase, EC 4.1.1.65
   H+ + Phosphatidylserine (12-methyl-tridecanoyl, iso-C14) => CO2 + Phosphatidylethanolamine (12-methyl-tridecanoyl, iso-C14)  (cytosol)
   Genes: BS3610_RS02120

97. isopentadecanoyl-glycerol-3-phosphate O-acyltransferase, EC 2.3.1.15
   Glycerol 3-phosphate + H+ + fa3coa,Iso-C15:0 CoA Isopentadecanoyl-CoA => 1-isopentadecanoyl-sn-glycerol 3-phosphate (13-methyl-tetradecanoyl, iso-C15) + CoA  (cytosol)
   Genes: BS3610_RS10700 and BS3610_RS09545

98. isopentadecanoyl-1-acylglycerol-3-phosphate O-acyltransferase, EC 2.3.1.51
   1-isopentadecanoyl-sn-glycerol 3-phosphate (13-methyl-tetradecanoyl, iso-C15) + fa3coa,Iso-C15:0 CoA Isopentadecanoyl-CoA => CoA + H+ + 1,2-diisopentadecanoyl-sn-glycerol 3-phosphate (13-methyl-tetradecanoyl, iso-C15)  (cytosol)
   Genes: BS3610_RS06125

99. isopentadecanoyl-phosphatidate cytidylyltransferase, EC 2.7.7.41
   CTP + H+ + 1,2-diisopentadecanoyl-sn-glycerol 3-phosphate (13-methyl-tetradecanoyl, iso-C15) => CDP-1,2-diisopentadecanoylglycerol (13-methyl-tetradecanoyl, iso-C15) + Diphosphate  (cytosol)
   Genes: BS3610_RS09885

100. isopentadecanoyl-CDPdiacylglycerolsn-glycerol-3-phosphate 3-phosphatidyltransferase, EC 2.7.8.5
   CDP-1,2-diisopentadecanoylglycerol (13-methyl-tetradecanoyl, iso-C15) + Glycerol 3-phosphate => CMP + H+ + Phosphatidylglycerophosphate (13-methyltetradecanoyl, iso-C15)  (cytosol)
   Genes: BS3610_RS10065

101. isopentadecanoyl-CDPdiacylglycerol-serine O-phosphatidyltransferase, EC 2.7.8.8
   CDP-1,2-diisopentadecanoylglycerol (13-methyl-tetradecanoyl, iso-C15) + L-serine => CMP + H+ + Phosphatidylserine (13-methyl-tetradecanoyl, iso-C15)  (cytosol)
   Genes: BS3610_RS02110

102. isopentadecanoyl-phosphatidylserine decarboxylase, EC 4.1.1.65
   H+ + Phosphatidylserine (13-methyl-tetradecanoyl, iso-C15) => CO2 + Phosphatidylethanolamine (13-methyl-tetradecanoyl, iso-C15)  (cytosol)
   Genes: BS3610_RS02120

103. isohexadecanoyl-glycerol-3-phosphate O-acyltransferase, EC 2.3.1.15
   Glycerol 3-phosphate + H+ + fa6coa,Iso-C16:0 CoA Isohexadecanoyl-CoA => 1-isohexadecanoyl-sn-glycerol 3-phosphate (14-methyl-pentadecanoyl, iso-C16) + CoA  (cytosol)
   Genes: BS3610_RS10700 and BS3610_RS09545

104. isohexadecanoyl-1-acylglycerol-3-phosphate O-acyltransferase, EC 2.3.1.51
   1-isohexadecanoyl-sn-glycerol 3-phosphate (14-methyl-pentadecanoyl, iso-C16) + fa6coa,Iso-C16:0 CoA Isohexadecanoyl-CoA => CoA + H+ + 1,2-diisohexadecanoyl-sn-glycerol 3-phosphate (14-methyl-pentadecanoyl, iso-C16)  (cytosol)
   Genes: BS3610_RS06125

105. isohexadecanoyl-phosphatidate cytidylyltransferase, EC 2.7.7.41
   CTP + H+ + 1,2-diisohexadecanoyl-sn-glycerol 3-phosphate (14-methyl-pentadecanoyl, iso-C16) => CDP-1,2-diisohexadecanoylglycerol (14-methyl-pentadecanoyl, iso-C16) + Diphosphate  (cytosol)
   Genes: BS3610_RS09885

106. isohexadecanoyl-CDPdiacylglycerolsn-glycerol-3-phosphate 3-phosphatidyltransferase, EC 2.7.8.5
   CDP-1,2-diisohexadecanoylglycerol (14-methyl-pentadecanoyl, iso-C16) + Glycerol 3-phosphate => CMP + H+ + Phosphatidylglycerophosphate (14-methylpentadecanoyl, iso-C16)  (cytosol)
   Genes: BS3610_RS10065

107. isohexadecanoyl-CDPdiacylglycerol-serine O-phosphatidyltransferase, EC 2.7.8.8
   CDP-1,2-diisohexadecanoylglycerol (14-methyl-pentadecanoyl, iso-C16) + L-serine => CMP + H+ + Phosphatidylserine (14-methyl-pentadecanoyl, iso-C16)  (cytosol)
   Genes: BS3610_RS02110

108. isohexadecanoyl-phosphatidylserine decarboxylase, EC 4.1.1.65
   H+ + Phosphatidylserine (14-methyl-pentadecanoyl, iso-C16) => CO2 + Phosphatidylethanolamine (14-methyl-pentadecanoyl, iso-C16)  (cytosol)
   Genes: BS3610_RS02120

109. isoheptadecanoyl-glycerol-3-phosphate O-acyltransferase, EC 2.3.1.15
   Glycerol 3-phosphate + fa11coa, Iso-C17:0 CoA Isoheptadecanoyl-CoA => 1-isoheptadecanoyl-sn-glycerol 3-phosphate (15-methyl-hexadecanoyl, iso-C17) + CoA  (cytosol)
   Genes: BS3610_RS10700 and BS3610_RS09545

110. isoheptadecanoyl-1-acylglycerol-3-phosphate O-acyltransferase, EC 2.3.1.51
   1-isoheptadecanoyl-sn-glycerol 3-phosphate (15-methyl-hexadecanoyl, iso-C17) + fa11coa, Iso-C17:0 CoA Isoheptadecanoyl-CoA => CoA + 1,2-diisoheptadecanoyl-sn-glycerol 3-phosphate (15-methyl-hexadecanoyl, iso-C17)  (cytosol)
   Genes: BS3610_RS06125

111. isoheptadecanoyl-phosphatidate cytidylyltransferase, EC 2.7.7.41
   CTP + H+ + 1,2-diisoheptadecanoyl-sn-glycerol 3-phosphate (15-methyl-hexadecanoyl, iso-C17) => CDP-1,2-diisoheptadecanoylglycerol (15-methyl-hexadecanoyl, iso-C17) + Diphosphate  (cytosol)
   Genes: BS3610_RS09885

112. isoheptadecanoyl-CDPdiacylglycerolsn-glycerol-3-phosphate 3-phosphatidyltransferase, EC 2.7.8.5
   CDP-1,2-diisoheptadecanoylglycerol (15-methyl-hexadecanoyl, iso-C17) + Glycerol 3-phosphate => CMP + H+ + Phosphatidylglycerophosphate (15-methyl-hexadecanoyl, iso-C17)  (cytosol)
   Genes: BS3610_RS10065

113. isoheptadecanoyl-Phosphatidylglycerophosphate phosphohydrolase, EC 3.1.3.27
   H2O + Phosphatidylglycerophosphate (15-methyl-hexadecanoyl, iso-C17) => Phosphatidylglycerol (15-methyl-hexadecanoyl, iso-C17) + phosphate  (cytosol)

114. isoheptadecanoyl-CDPdiacylglycerol-serine O-phosphatidyltransferase, EC 2.7.8.8
   CDP-1,2-diisoheptadecanoylglycerol (15-methyl-hexadecanoyl, iso-C17) + L-serine => CMP + H+ + Phosphatidylserine (15-methyl-hexadecanoyl, iso-C17)  (cytosol)
   Genes: BS3610_RS02110

115. isoheptadecanoyl-phosphatidylserine decarboxylase, EC 4.1.1.65
   H+ + Phosphatidylserine (15-methyl-hexadecanoyl, iso-C17) => CO2 + Phosphatidylethanolamine (15-methyl-hexadecanoyl, iso-C17)  (cytosol)
   Genes: BS3610_RS02120

116. isoheptadecanoyl-phosphatidic acid phosphatase, EC 3.1.3.4
   H2O + 1,2-diisoheptadecanoyl-sn-glycerol 3-phosphate (15-methyl-hexadecanoyl, iso-C17) => 1,2-Diisoheptadecanoyl-sn-glycerol + phosphate  (cytosol)

117. isoheptadecanoyl-Diacylglycerol kinase, EC 2.7.1.107
   1,2-Diisoheptadecanoyl-sn-glycerol + ATP => ADP + H+ + 1,2-diisoheptadecanoyl-sn-glycerol 3-phosphate (15-methyl-hexadecanoyl, iso-C17)  (cytosol)
   Genes: BS3610_RS14555

118. glycerol-3-phosphate cytidylyltransferase, EC 2.7.7.39
   CTP + Glycerol 3-phosphate + H+ => CDPglycerol + Diphosphate  (cytosol)
   Genes: BS3610_RS20105

119. Glycerol-3-Phosphate Dehydrogenase (NAD), EC 1.1.1.94
   Glycerol 3-phosphate + NAD+ <=> Dihydroxyacetone phosphate + H+ + NADH  (cytosol)
   Genes: BS3610_RS13255

120. Alkaline Phosphatase, EC 3.1.3.1
   Dihydroxyacetone phosphate + H2O => glycerone + phosphate  (cytosol)
   Genes: BS3610_RS04025 or BS3610_RS06055

121. glycerol-3-phosphate dehydrogenase (NADP), EC 1.1.1.94
   Glycerol 3-phosphate + NADP+ => Dihydroxyacetone phosphate + H+ + NADPH  (cytosol)
   Genes: BS3610_RS13255

122. glycerol-3-phosphate dehydrogenase (ubiquinone-8), EC 1.1.99.5
   Glycerol 3-phosphate + Ubiquinone-8 => Dihydroxyacetone phosphate + Ubiquinol-8  (cytosol)
   Genes: BS3610_RS06000

123. glycerol-3-phosphate dehydrogenase (menaquinone-8), EC 1.1.99.5
   Glycerol 3-phosphate + Menaquinone 8 => Dihydroxyacetone phosphate + Menaquinol 8  (cytosol)
   Genes: BS3610_RS06000

124. glycerol-3-phosphate dehydrogenase (demethylmenaquinone-8), EC 1.1.99.5
   2-Demethylmenaquinone 8 + Glycerol 3-phosphate => 2-Demethylmenaquinol 8 + Dihydroxyacetone phosphate  (cytosol)
   Genes: BS3610_RS06000

125. glycerol 3 phosphate dehydrogenase FAD irreversible
   FAD + Glycerol 3-phosphate => Dihydroxyacetone phosphate + FADH2  (cytosol)
   Genes: BS3610_RS06000

126. Phosphatidylserine syntase (n-C18:0), EC 2.7.8.8
   CDP-1,2-dioctadecanoylglycerol + L-serine => CMP + H+ + phosphatidylserine (dioctadecanoyl, n-C18:0)  (cytosol)
   Genes: BS3610_RS02110

127. Phosphatidylserine decarboxylase (n-C18:0), EC 4.1.1.65
   H+ + phosphatidylserine (dioctadecanoyl, n-C18:0) => CO2 + phosphatidylethanolamine (dioctadecanoyl, n-C18:0)  (cytosol)
   Genes: BS3610_RS02120

128. anteisopentadecanoyl-UDP-glucosyltransferase (monoglucosyl)
   1,2-Dianteisopentadecanoyl-sn-glycerol + UDPglucose <=> H+ + Monoglucosyl-1,2 dianteisopentadecanoylglycerol + UDP  (cytosol)
   Genes: BS3610_RS12780 or BS3610_RS08205

129. anteisopentadecanoyl-UDP-glucosyltransferase (diglucosyl)
   Monoglucosyl-1,2 dianteisopentadecanoylglycerol + UDPglucose <=> Diglucosyl-1,2 dianteisopentadecanoylglycerol + H+ + UDP  (cytosol)
   Genes: BS3610_RS08205 or BS3610_RS12780

130. apolipoprotein N acyl transferase, EC 2.3.1.-
   Acetyl-CoA + H2O + 2,3,4,5-Tetrahydrodipicolinate <=> N Acetyl L 2 amino 6 oxopimelate + CoA  (cytosol)
   Genes: 535026.3.1518.peg

131. 6-carboxyhexanoate-CoA ligase, EC 6.2.1.14
   ATP + CoA + Pimelate => AMP + Pimeloyl-CoA + Diphosphate  (cytosol)

132. diacylglycerol kinase (n-C12:0), EC 2.7.1.107
   1,2-Diacyl-sn-glycerol (didodecanoyl, n-C12:0) + ATP => ADP + H+ + 1,2-didodecanoyl-sn-glycerol 3-phosphate  (cytosol)
   Genes: BS3610_RS14555

133. diacylglycerol kinase (n-C14:0), EC 2.7.1.107
   1,2-Diacyl-sn-glycerol (ditetradecanoyl, n-C14:0) + ATP => ADP + H+ + 1,2-ditetradecanoyl-sn-glycerol 3-phosphate  (cytosol)
   Genes: BS3610_RS14555

134. diacylglycerol kinase (n-C14:1), EC 2.7.1.107
   1,2-Diacyl-sn-glycerol (ditetradec-7-enoyl, n-C14:1) + ATP => ADP + H+ + 1,2-ditetradec-7-enoyl-sn-glycerol 3-phosphate  (cytosol)
   Genes: BS3610_RS14555

135. diacylglycerol kinase (n-C16:0), EC 2.7.1.107
   1,2-Diacyl-sn-glycerol (dihexadecanoyl, n-C16:0) + ATP => ADP + H+ + 1,2-dihexadecanoyl-sn-glycerol 3-phosphate  (cytosol)
   Genes: BS3610_RS14555

136. diacylglycerol kinase (n-C16:1), EC 2.7.1.107
   1,2-Diacyl-sn-glycerol (dihexadec-9-enoyl, n-C16:1) + ATP => ADP + H+ + 1,2-dihexadec-9-enoyl-sn-glycerol 3-phosphate  (cytosol)
   Genes: BS3610_RS14555

137. diacylglycerol kinase (n-C18:0), EC 2.7.1.107
   1,2-Diacyl-sn-glycerol (dioctadecanoyl, n-C18:0) + ATP => ADP + H+ + 1,2-dioctadecanoyl-sn-glycerol 3-phosphate  (cytosol)
   Genes: BS3610_RS14555

138. diacylglycerol kinase (n-C18:1), EC 2.7.1.107
   1,2-Diacyl-sn-glycerol (dioctadec-11-enoyl, n-C18:1) + ATP => ADP + H+ + 1,2-dioctadec-11-enoyl-sn-glycerol 3-phosphate  (cytosol)
   Genes: BS3610_RS14555

139. Glycerophosphodiester Phosphodiesterase (Glycerophosphocholine), EC 3.1.4.2, 3.1.4.46
   sn-Glycero-3-phosphocholine + H2O => Choline + Glycerol 3-phosphate + H+  (cytosol)
   Genes: (BS3610_RS13970 or BS3610_RS06160) or BS3610_RS02040

140. anteisopentadecanoyl-Diacylglycerol kinase, EC 2.7.1.107
   1,2-Dianteisopentadecanoyl-sn-glycerol + ATP => ADP + H+ + 1,2-dianteisopentadecanoyl-sn-glycerol 3-phosphate (12-methyl-tetradecanoyl, anteiso-C15)  (cytosol)
   Genes: BS3610_RS14555

141. isohexadecanoyl-Diacylglycerol kinase, EC 2.7.1.107
   1,2-Diisohexadecanoyl-sn-glycerol + ATP => ADP + H+ + 1,2-diisohexadecanoyl-sn-glycerol 3-phosphate (14-methyl-pentadecanoyl, iso-C16)  (cytosol)
   Genes: BS3610_RS14555

142. isopentadecanoyl-Diacylglycerol kinase, EC 2.7.1.107
   1,2-Diisopentadecanoyl-sn-glycerol + ATP => ADP + H+ + 1,2-diisopentadecanoyl-sn-glycerol 3-phosphate (13-methyl-tetradecanoyl, iso-C15)  (cytosol)
   Genes: BS3610_RS14555

143. isotetradecanoyl-Diacylglycerol kinase, EC 2.7.1.107
   1,2-Diisotetradecanoyl-sn-glycerol + ATP => ADP + H+ + 1,2-diisotetradecanoyl-sn-glycerol 3-phosphate (12-methyl-tridecanoyl, iso-C14)  (cytosol)
   Genes: BS3610_RS14555

144. Lysophospholipase L1 (2-acylglycerophosphoethanolamine, n-C12:0), EC 3.1.1.5
   1-Acyl-sn-glycero-3-phosphoethanolamine (n-C12:0) + H2O => laurate + sn-Glycero-3-phosphoethanolamine + H+  (cytosol)
   Genes: BS3610_RS17265

145. Glycerophosphodiester phosphodiesterase (Glycerophosphoethanolamine), EC 3.1.4.46
   sn-Glycero-3-phosphoethanolamine + H2O => Ethanolamine + Glycerol 3-phosphate + H+  (cytosol)
   Genes: (BS3610_RS13970 or BS3610_RS06160) or BS3610_RS02040

146. Lysophospholipase L1 (2-acylglycerophosphoethanolamine, n-C14:0), EC 3.1.1.5
   1-Acyl-sn-glycero-3-phosphoethanolamine (n-C14:0) + H2O => sn-Glycero-3-phosphoethanolamine + H+ + tetradecanoate (n-C14:0)  (cytosol)
   Genes: BS3610_RS17265

147. Lysophospholipase L1 (2-acylglycerophosphoethanolamine, n-C14:1), EC 3.1.1.5
   1-Acyl-sn-glycero-3-phosphoethanolamine (n-C14:1) + H2O => sn-Glycero-3-phosphoethanolamine + H+ + tetradecenoate (n-C14:1)  (cytosol)
   Genes: BS3610_RS17265

148. Lysophospholipase L1 (2-acylglycerophosphoethanolamine, n-C16:0), EC 3.1.1.5
   1-Acyl-sn-glycero-3-phosphoethanolamine (n-C16:0) + H2O => sn-Glycero-3-phosphoethanolamine + H+ + Hexadecanoate (n-C16:0)  (cytosol)
   Genes: BS3610_RS17265

149. Lysophospholipase L1 (2-acylglycerophosphoethanolamine, n-C16:1), EC 3.1.1.5
   1-Acyl-sn-glycero-3-phosphoethanolamine (n-C16:1) + H2O => sn-Glycero-3-phosphoethanolamine + H+ + Hexadecenoate (n-C16:1)  (cytosol)
   Genes: BS3610_RS17265

150. Lysophospholipase L1 (2-acylglycerophosphoethanolamine, n-C18:0), EC 3.1.1.5
   1-Acyl-sn-glycero-3-phosphoethanolamine (n-C18:0) + H2O => sn-Glycero-3-phosphoethanolamine + H+ + octadecanoate (n-C18:0)  (cytosol)
   Genes: BS3610_RS17265

151. Lysophospholipase L1 (2-acylglycerophosphoethanolamine, n-C18:1), EC 3.1.1.5
   1-Acyl-sn-glycero-3-phosphoethanolamine (n-C18:1) + H2O => sn-Glycero-3-phosphoethanolamine + H+ + octadecenoate (n-C18:1)  (cytosol)
   Genes: BS3610_RS17265

152. Lysophospholipase L1 (2-acylglycerophosphoglycerol, n-C12:0), EC 3.1.1.5
   1-Acyl-sn-glycero-3-phosphoglycerol (n-C12:0) + H2O => laurate + Glycerophosphoglycerol + H+  (cytosol)
   Genes: BS3610_RS17265

153. Glycerophosphodiester phosphodiesterase (Glycerophosphoglycerol), EC 3.1.4.46
   Glycerophosphoglycerol + H2O => Glycerol 3-phosphate + Glycerol + H+  (cytosol)
   Genes: (BS3610_RS13970 or BS3610_RS06160) or BS3610_RS02040

154. Lysophospholipase L1 (2-acylglycerophosphoglycerol, n-C14:0), EC 3.1.1.5
   1-Acyl-sn-glycero-3-phosphoglycerol (n-C14:0) + H2O => Glycerophosphoglycerol + H+ + tetradecanoate (n-C14:0)  (cytosol)
   Genes: BS3610_RS17265

155. Lysophospholipase L1 (2-acylglycerophosphoglycerol, n-C14:1), EC 3.1.1.5
   1-Acyl-sn-glycero-3-phosphoglycerol (n-C14:1) + H2O => Glycerophosphoglycerol + H+ + tetradecenoate (n-C14:1)  (cytosol)
   Genes: BS3610_RS17265

156. Lysophospholipase L1 (2-acylglycerophosphoglycerol, n-C16:0), EC 3.1.1.5
   1-Acyl-sn-glycero-3-phosphoglycerol (n-C16:0) + H2O => Glycerophosphoglycerol + H+ + Hexadecanoate (n-C16:0)  (cytosol)
   Genes: BS3610_RS17265

157. Lysophospholipase L1 (2-acylglycerophosphoglycerol, n-C16:1), EC 3.1.1.5
   1-Acyl-sn-glycero-3-phosphoglycerol (n-C16:1) + H2O => Glycerophosphoglycerol + H+ + Hexadecenoate (n-C16:1)  (cytosol)
   Genes: BS3610_RS17265

158. Lysophospholipase L1 (2-acylglycerophosphoglycerol, n-C18:0), EC 3.1.1.5
   1-Acyl-sn-glycero-3-phosphoglycerol (n-C18:0) + H2O => Glycerophosphoglycerol + H+ + octadecanoate (n-C18:0)  (cytosol)
   Genes: BS3610_RS17265

159. Lysophospholipase L1 (2-acylglycerophosphoglycerol, n-C18:1), EC 3.1.1.5
   1-Acyl-sn-glycero-3-phosphoglycerol (n-C18:1) + H2O => Glycerophosphoglycerol + H+ + octadecenoate (n-C18:1)  (cytosol)
   Genes: BS3610_RS17265

160. Lysophospholipase L2 (2-acylglycerophosphotidate, n-C12:0), EC 3.1.1.5
   2-dodecanoyl-sn-glycerol 3-phosphate + H2O => laurate + Glycerol 3-phosphate + 2 H+  (cytosol)
   Genes: BS3610_RS17265

161. Lysophospholipase L2 (2-acylglycerophosphotidate, n-C14:0), EC 3.1.1.5
   2-tetradecanoyl-sn-glycerol 3-phosphate + H2O => Glycerol 3-phosphate + 2 H+ + tetradecanoate (n-C14:0)  (cytosol)
   Genes: BS3610_RS17265

162. Lysophospholipase L2 (2-acylglycerophosphotidate, n-C14:1), EC 3.1.1.5
   2-tetradec-7-enoyl-sn-glycerol 3-phosphate + H2O => Glycerol 3-phosphate + 2 H+ + tetradecenoate (n-C14:1)  (cytosol)
   Genes: BS3610_RS17265

163. Lysophospholipase L2 (2-acylglycerophosphotidate, n-C16:0), EC 3.1.1.5
   2-hexadecanoyl-sn-glycerol 3-phosphate + H2O => Glycerol 3-phosphate + 2 H+ + Hexadecanoate (n-C16:0)  (cytosol)
   Genes: BS3610_RS17265

164. Lysophospholipase L2 (2-acylglycerophosphotidate, n-C16:1), EC 3.1.1.5
   2-hexadec-9-enoyl-sn-glycerol 3-phosphate + H2O => Glycerol 3-phosphate + 2 H+ + Hexadecenoate (n-C16:1)  (cytosol)
   Genes: BS3610_RS17265

165. Lysophospholipase L2 (2-acylglycerophosphotidate, n-C18:0), EC 3.1.1.5
   2-octadecanoyl-sn-glycerol 3-phosphate + H2O => Glycerol 3-phosphate + 2 H+ + octadecanoate (n-C18:0)  (cytosol)
   Genes: BS3610_RS17265

166. Lysophospholipase L2 (2-acylglycerophosphotidate, n-C18:1), EC 3.1.1.5
   2-octadec-11-enoyl-sn-glycerol 3-phosphate + H2O => Glycerol 3-phosphate + 2 H+ + octadecenoate (n-C18:1)  (cytosol)
   Genes: BS3610_RS17265

167. Lysophospholipase L2 (2-acylglycerophosphoethanolamine, n-C12:0), EC 3.1.1.5
   2-Acyl-sn-glycero-3-phosphoethanolamine (n-C12:0) + H2O => laurate + sn-Glycero-3-phosphoethanolamine + H+  (cytosol)
   Genes: BS3610_RS17265

168. Lysophospholipase L2 (2-acylglycerophosphoethanolamine, n-C14:0), EC 3.1.1.5
   2-Acyl-sn-glycero-3-phosphoethanolamine (n-C14:0) + H2O => sn-Glycero-3-phosphoethanolamine + H+ + tetradecanoate (n-C14:0)  (cytosol)
   Genes: BS3610_RS17265

169. Lysophospholipase L2 (2-acylglycerophosphoethanolamine, n-C14:1), EC 3.1.1.5
   2-Acyl-sn-glycero-3-phosphoethanolamine (n-C14:1) + H2O => sn-Glycero-3-phosphoethanolamine + H+ + tetradecenoate (n-C14:1)  (cytosol)
   Genes: BS3610_RS17265

170. Lysophospholipase L2 (2-acylglycerophosphoethanolamine, n-C16:0), EC 3.1.1.5
   2-Acyl-sn-glycero-3-phosphoethanolamine (n-C16:0) + H2O => sn-Glycero-3-phosphoethanolamine + H+ + Hexadecanoate (n-C16:0)  (cytosol)
   Genes: BS3610_RS17265

171. Lysophospholipase L2 (2-acylglycerophosphoethanolamine, n-C16:1), EC 3.1.1.5
   2-Acyl-sn-glycero-3-phosphoethanolamine (n-C16:1) + H2O => sn-Glycero-3-phosphoethanolamine + H+ + Hexadecenoate (n-C16:1)  (cytosol)
   Genes: BS3610_RS17265

172. Lysophospholipase L2 (2-acylglycerophosphoethanolamine, n-C18:0), EC 3.1.1.5
   2-Acyl-sn-glycero-3-phosphoethanolamine (n-C18:0) + H2O => sn-Glycero-3-phosphoethanolamine + H+ + octadecanoate (n-C18:0)  (cytosol)
   Genes: BS3610_RS17265

173. Lysophospholipase L2 (2-acylglycerophosphoethanolamine, n-C18:1), EC 3.1.1.5
   2-Acyl-sn-glycero-3-phosphoethanolamine (n-C18:1) + H2O => sn-Glycero-3-phosphoethanolamine + H+ + octadecenoate (n-C18:1)  (cytosol)
   Genes: BS3610_RS17265

174. Lysophospholipase L2 (2-acylglycerophosphoglycerol, n-C12:0), EC 3.1.1.5
   2-Acyl-sn-glycero-3-phosphoglycerol (n-C12:0) + H2O => laurate + Glycerophosphoglycerol + H+  (cytosol)
   Genes: BS3610_RS17265

175. Lysophospholipase L2 (2-acylglycerophosphoglycerol, n-C14:0), EC 3.1.1.5
   2-Acyl-sn-glycero-3-phosphoglycerol (n-C14:0) + H2O => Glycerophosphoglycerol + H+ + tetradecanoate (n-C14:0)  (cytosol)
   Genes: BS3610_RS17265

176. Lysophospholipase L2 (2-acylglycerophosphoglycerol, n-C14:1), EC 3.1.1.5
   2-Acyl-sn-glycero-3-phosphoglycerol (n-C14:1) + H2O => Glycerophosphoglycerol + H+ + tetradecenoate (n-C14:1)  (cytosol)
   Genes: BS3610_RS17265

177. Lysophospholipase L2 (2-acylglycerophosphoglycerol, n-C16:0), EC 3.1.1.5
   2-Acyl-sn-glycero-3-phosphoglycerol (n-C16:0) + H2O => Glycerophosphoglycerol + H+ + Hexadecanoate (n-C16:0)  (cytosol)
   Genes: BS3610_RS17265

178. Lysophospholipase L2 (2-acylglycerophosphoglycerol, n-C16:1), EC 3.1.1.5
   2-Acyl-sn-glycero-3-phosphoglycerol (n-C16:1) + H2O => Glycerophosphoglycerol + H+ + Hexadecenoate (n-C16:1)  (cytosol)
   Genes: BS3610_RS17265

179. Lysophospholipase L2 (2-acylglycerophosphoglycerol, n-C18:0), EC 3.1.1.5
   2-Acyl-sn-glycero-3-phosphoglycerol (n-C18:0) + H2O => Glycerophosphoglycerol + H+ + octadecanoate (n-C18:0)  (cytosol)
   Genes: BS3610_RS17265

180. Lysophospholipase L2 (2-acylglycerophosphoglycerol, n-C18:1), EC 3.1.1.5
   2-Acyl-sn-glycero-3-phosphoglycerol (n-C18:1) + H2O => Glycerophosphoglycerol + H+ + octadecenoate (n-C18:1)  (cytosol)
   Genes: BS3610_RS17265

Subsystem: Glycerophospholipid metabolism